AGORA 1.03 Enterococcus gallinarum EG2: Histidine metabolism
Organism: Enterococcus gallinarum EG2
6 reactions and 6 genes.

reaction | equation | compartment | EC | gene rule | PMID
HISD: Histidase | L-histidine -> Ammonium + Urocanate | cytosol | - | g.2381.peg.2406 | -
URCN: Urocanase | H2O + Urocanate -> 4-Imidazolone-5-propanoate | cytosol | 4.2.1.49 | g.2381.peg.2007 | -
IZPN: Imidazolonepropionase | 4-Imidazolone-5-propanoate + H2O -> N-Formimidoyl-L-glutamate + H+ | cytosol | 3.5.2, 3.5.2.7 | g.2381.peg.2853 | -
FGLU: formimidoylglutamase | N-Formimidoyl-L-glutamate + H2O + H+ -> Formamide + L-glutamate(1-) | cytosol | 3.5.3.8 | g.2381.peg.311 | -
HISTP: histidinol-phosphatase | H2O + L-Histidinol phosphate -> L-Histidinol + phosphate | cytosol | 3.1.3.15 | 565653.4.peg.2481 | -
IGPDH: imidazoleglycerol-phosphate dehydratase | D-erythro-1-(Imidazol-4-yl)glycerol 3-phosphate -> H2O + 3-(Imidazol-4-yl)-2-oxopropyl phosphate | cytosol | 4.2.1.19 | g.2381.peg.1636 | -

Genes: g.2381.peg.311, g.2381.peg.2406, 565653.4.peg.2481, g.2381.peg.1636, g.2381.peg.2853, g.2381.peg.2007